One subsystem of NP_bin_67_pep (JianfengLiu1/Biohydrogen_GEMs_iMeta), a genome-scale metabolic model of an organism or community that the file does not name: 64 reactions and 34 genes.
The model file names no subsystems; reactions are grouped by the subsystem or pathway that their identifiers have in BiGG, VMH, KEGG or MetaCyc, so a group may be only a fragment of its pathway.

1. Adenylate kinase, EC 2.7.4.3
   AMP + ATP <=> 2 ADP  (cytosol)
   Genes: NP_bin_67_GM001115

2. Adentylate kinase (GTP), EC 2.7.4.10, 2.7.4.4
   AMP + GTP <=> ADP + GDP  (cytosol)
   Genes: NP_bin_67_GM001115

3. ATP amine hydrolysis (spontaneous), EC 3.5.4.17, 3.5.4.18
   ATP + H2O + H+ => ITP + Ammonium  (cytosol)
   Genes: none (spontaneous)

4. Adentylate kinase (ITP)
   AMP + ITP <=> ADP + IDP  (cytosol)
   Genes: NP_bin_67_GM001115

5. Nucleoside-triphosphatase (ITP), EC 3.6.1.5
   H2O + ITP => H+ + IDP + Phosphate  (cytosol)
   Genes: NP_bin_67_GM001053 or NP_bin_67_GM001781

6. Nucleoside triphosphate pyrophosphorylase (itp), EC 3.6.1.-, 3.6.1.8, 3.6.1.9
   H2O + ITP => H+ + IMP + Diphosphate  (cytosol)
   Genes: NP_bin_67_GM000527 or NP_bin_67_GM001630

7. Cytosine deaminase, EC 3.5.4.1
   Cytosine + H2O + H+ => Ammonium + Uracil  (cytosol)
   Genes: NP_bin_67_GM000278 or NP_bin_67_GM001040

8. Deoxyuridine phosphorylase, EC 2.4.2.1, 2.4.2.2, 2.4.2.3, 2.4.2.4
   Deoxyuridine + Phosphate <=> 2-Deoxy-D-ribose 1-phosphate + Uracil  (cytosol)
   Genes: NP_bin_67_GM000641 or NP_bin_67_GM001488

9. Purine-nucleoside phosphorylase (Deoxyadenosine), EC 2.4.2.1
   Deoxyadenosine + Phosphate <=> 2-Deoxy-D-ribose 1-phosphate + Adenine  (cytosol)
   Genes: NP_bin_67_GM000641

10. Purine-nucleoside phosphorylase (Deoxyguanosine), EC 2.4.2.1, 2.4.2.4
   Deoxyguanosine + Phosphate <=> 2-Deoxy-D-ribose 1-phosphate + Guanine  (cytosol)
   Genes: NP_bin_67_GM000641

11. Purine-nucleoside phosphorylase (Deoxyinosine), EC 2.4.2.1, 2.4.2.4
   Deoxyinosine + Phosphate <=> 2-Deoxy-D-ribose 1-phosphate + Hypoxanthine  (cytosol)
   Genes: NP_bin_67_GM000641

12. Thymidine phosphorylase, EC 2.4.2.2, 2.4.2.4
   Phosphate + Thymidine <=> 2-Deoxy-D-ribose 1-phosphate + Thymine  (cytosol)
   Genes: NP_bin_67_GM001488

13. Hypoxanthine phosphoribosyltransferase (Hypoxanthine), EC 2.4.2.8
   Hypoxanthine + 5-Phospho-alpha-D-ribose 1-diphosphate => IMP + Diphosphate  (cytosol)
   Genes: NP_bin_67_GM001178 or NP_bin_67_GM001784

14. Purine-nucleoside phosphorylase (Inosine), EC 2.4.2.1, 2.4.2.15
   Inosine + Phosphate <=> Hypoxanthine + Alpha-D-Ribose 1-phosphate  (cytosol)
   Genes: NP_bin_67_GM000641

15. Purine-nucleoside phosphorylase (Adenosine), EC 2.4.2.1
   Adenosine + Phosphate <=> Adenine + Alpha-D-Ribose 1-phosphate  (cytosol)
   Genes: NP_bin_67_GM000060 or NP_bin_67_GM000641

16. Adenine phosphoribosyltransferase, EC 2.4.2.7, 2.4.2.8
   Adenine + 5-Phospho-alpha-D-ribose 1-diphosphate => AMP + Diphosphate  (cytosol)
   Genes: NP_bin_67_GM000003 or NP_bin_67_GM001784

17. Purine-nucleoside phosphorylase (Guanosine), EC 2.4.2.1, 2.4.2.15
   Guanosine + Phosphate <=> Guanine + Alpha-D-Ribose 1-phosphate  (cytosol)
   Genes: NP_bin_67_GM000641

18. Guanine phosphoribosyltransferase, EC 2.4.2.22, 2.4.2.7, 2.4.2.8
   Guanine + 5-Phospho-alpha-D-ribose 1-diphosphate => GMP + Diphosphate  (cytosol)
   Genes: NP_bin_67_GM000003 or NP_bin_67_GM001178 or NP_bin_67_GM001784

19. 5'-nucleotidase (GMP), EC 3.1.3.5
   GMP + H2O => Guanosine + Phosphate  (cytosol)
   Genes: NP_bin_67_GM001365

20. Purine-nucleoside phosphorylase (Xanthosine), EC 2.4.2.-, 2.4.2.1
   Phosphate + Xanthosine <=> Alpha-D-Ribose 1-phosphate + Xanthine  (cytosol)
   Genes: NP_bin_67_GM000641

21. Pyrimidine-nucleoside phosphorylase (uracil), EC 2.4.2.2, 2.4.2.3
   Phosphate + Uridine <=> Alpha-D-Ribose 1-phosphate + Uracil  (cytosol)
   Genes: NP_bin_67_GM001488

22. Uracil phosphoribosyltransferase, EC 2.4.2.9
   5-Phospho-alpha-D-ribose 1-diphosphate + Uracil => Diphosphate + UMP  (cytosol)
   Genes: NP_bin_67_GM000962 or NP_bin_67_GM001519

23. UMP kinase, EC 2.7.4.14, 2.7.4.22, 2.7.4.4
   ATP + UMP <=> ADP + UDP  (cytosol)
   Genes: NP_bin_67_GM001665

24. Xanthine phosphoribosyltransferase, EC 2.4.2.22, 2.4.2.8
   5-Phospho-alpha-D-ribose 1-diphosphate + Xanthine => Diphosphate + Xanthosine 5'-phosphate  (cytosol)
   Genes: NP_bin_67_GM001784

25. 5'-nucleotidase (XMP), EC 3.1.3.5
   H2O + Xanthosine 5'-phosphate => Phosphate + Xanthosine  (cytosol)
   Genes: NP_bin_67_GM001365

26. Cytidine deaminase, EC 3.5.4.5
   Cytidine + H2O + H+ => Ammonium + Uridine  (cytosol)
   Genes: NP_bin_67_GM000420

27. Cytidylate kinase (CMP), EC 2.7.4.14, 2.7.4.25
   ATP + CMP <=> ADP + CDP  (cytosol)
   Genes: NP_bin_67_GM001665

28. Ribonucleoside-diphosphate reductase (CDP), EC 1.17.4.1
   CDP + Reduced thioredoxin => DCDP + H2O + Oxidized thioredoxin  (cytosol)
   Genes: NP_bin_67_GM000355

29. Cytidylate kinase (dCMP), EC 2.7.4.13, 2.7.4.14, 2.7.4.25
   ATP + DCMP <=> ADP + DCDP  (cytosol)
   Genes: NP_bin_67_GM001665

30. Diguanylate cyclase
   2 GTP => Cyclic diguanosine monophosphate + 2 Diphosphate  (cytosol)
   Genes: NP_bin_67_GM000523 or NP_bin_67_GM000965 or NP_bin_67_GM001086 or NP_bin_67_GM001697

31. Deoxyuridine kinase (ATP:Deoxyuridine), EC 2.7.1.145, 2.7.1.21
   ATP + Deoxyuridine => ADP + DUMP + H+  (cytosol)

32. Thymidylate synthase, EC 2.1.1.45
   DUMP + 5,10-Methylenetetrahydrofolate => 7,8-Dihydrofolate + DTMP  (cytosol)
   Genes: NP_bin_67_GM001017

33. DTMP kinase, EC 2.7.4.12, 2.7.4.13, 2.7.4.9
   ATP + DTMP <=> ADP + DTDP  (cytosol)
   Genes: NP_bin_67_GM000503

34. Uridylate kinase (dUMP), EC 2.7.4.13, 2.7.4.4, 2.7.4.9
   ATP + DUMP <=> ADP + DUDP C9H11N2O11P2  (cytosol)

35. GTP amine hydrolysis (spontaneous)
   GTP + H2O + H+ => Ammonium + XTP  (cytosol)
   Genes: none (spontaneous)

36. Nucleoside triphosphate pyrophosphorylase (xtp), EC 3.6.1.-, 3.6.1.66
   H2O + XTP => H+ + Diphosphate + Xanthosine 5'-phosphate  (cytosol)
   Genes: NP_bin_67_GM001630

37. Guanylate cyclase, EC 4.6.1.1, 4.6.1.2
   GTP => 3',5'-Cyclic GMP + Diphosphate  (cytosol)
   Genes: NP_bin_67_GM000523

38. 3',5'-cyclic-nucleotide phosphodiesterase, EC 3.1.4.17, 3.1.4.35
   3',5'-Cyclic GMP + H2O => GMP + H+  (cytosol)
   Genes: NP_bin_67_GM000525

39. Linear diguanylate phosphodiesterase
   5-Phosphoguanylyl(3->5)guanosine + H2O => 2 GMP + H+  (cytosol)

40. Nicotinate-nucleotide adenylyltransferase, EC 2.7.7.1, 2.7.7.18
   ATP + H+ + Nicotinate D-ribonucleotide <=> Deamino-NAD+ + Diphosphate  (cytosol)
   Genes: NP_bin_67_GM001400

41. 5'-nucleotidase (AMP), EC 3.1.3.5
   AMP + H2O => Adenosine + Phosphate  (cytosol)
   Genes: NP_bin_67_GM001365

42. Adenosine deaminase, EC 3.5.4.4
   Adenosine + H2O + H+ => Inosine + Ammonium  (cytosol)
   Genes: NP_bin_67_GM000278 or NP_bin_67_GM001040

43. Adenosine kinase, EC 2.7.1.20, 2.7.1.74
   Adenosine + ATP => ADP + AMP + H+  (cytosol)
   Genes: NP_bin_67_GM001115

44. Nucleoside-triphosphatase (GTP), EC 3.6.1.15, 3.6.1.5, 3.6.5.1, 3.6.5.2, 3.6.5.3, 3.6.5.4, 3.6.5.5, 3.6.5.6
   GTP + H2O => GDP + H+ + Phosphate  (cytosol)
   Genes: NP_bin_67_GM000704 or NP_bin_67_GM001053 or NP_bin_67_GM001247 or NP_bin_67_GM001781 or (NP_bin_67_GM000417 and NP_bin_67_GM001246 and NP_bin_67_GM001247)

45. Nucleoside-triphosphatase (CTP), EC 3.6.1.15, 3.6.1.5
   CTP + H2O => CDP + H+ + Phosphate  (cytosol)
   Genes: NP_bin_67_GM001053 or NP_bin_67_GM001630 or NP_bin_67_GM001781

46. Nucleoside triphosphate pyrophosphorylase (dgtp), EC 3.6.1.-, 3.6.1.19, 3.6.1.9
   DGTP + H2O => DGMP + H+ + Diphosphate  (cytosol)
   Genes: NP_bin_67_GM000527

47. 5'-nucleotidase (dGMP), EC 3.1.3.5, 3.1.3.89
   DGMP + H2O => Deoxyguanosine + Phosphate  (cytosol)
   Genes: NP_bin_67_GM001365

48. Nucleoside triphosphate pyrophosphorylase (gtp), EC 3.6.1.-, 3.6.1.8, 3.6.1.9
   GTP + H2O => GMP + H+ + Diphosphate  (cytosol)
   Genes: NP_bin_67_GM000527

49. Nucleoside triphosphate pyrophosphorylase (ctp), EC 3.6.1.65, 3.6.1.8, 3.6.1.9
   CTP + H2O => CMP + H+ + Diphosphate  (cytosol)
   Genes: NP_bin_67_GM000527

50. Nucleoside triphosphate pyrophosphorylase (datp), EC 3.6.1.19, 3.6.1.9
   DATP + H2O => DAMP + H+ + Diphosphate  (cytosol)
   Genes: NP_bin_67_GM000527

51. Deoxyadenylate kinase, EC 2.7.4.11, 2.7.4.13, 2.7.4.3
   ATP + DAMP <=> ADP + DADP  (cytosol)
   Genes: NP_bin_67_GM001115

52. 5'-nucleotidase (dAMP), EC 3.1.3.5, 3.1.3.89
   DAMP + H2O => Deoxyadenosine + Phosphate  (cytosol)
   Genes: NP_bin_67_GM001365

53. Deoxyadenosine deaminase, EC 3.5.4.4
   Deoxyadenosine + H2O + H+ => Deoxyinosine + Ammonium  (cytosol)
   Genes: NP_bin_67_GM001040

54. Nucleoside triphosphate pyrophosphorylase (atp), EC 3.6.1.8, 3.6.1.9
   ATP + H2O => AMP + H+ + Diphosphate  (cytosol)
   Genes: NP_bin_67_GM000527

55. Nucleoside triphosphate pyrophosphorylase (dttp), EC 3.6.1.19, 3.6.1.9
   DTTP + H2O => DTMP + H+ + Diphosphate  (cytosol)
   Genes: NP_bin_67_GM000527 or NP_bin_67_GM001129

56. Pyruvate kinase(2), EC 2.7.1.40
   H+ + Phosphoenolpyruvate + UDP => Pyruvate + UTP  (cytosol)

57. Nucleoside triphosphate pyrophosphorylase (utp), EC 3.6.1.8, 3.6.1.9
   H2O + UTP => H+ + Diphosphate + UMP  (cytosol)
   Genes: NP_bin_67_GM000527 or NP_bin_67_GM001129

58. Ribonucleoside-diphosphate reductase (ADP), EC 1.17.4.1
   ADP + Reduced thioredoxin => DADP + H2O + Oxidized thioredoxin  (cytosol)
   Genes: NP_bin_67_GM000355

59. Ribonucleoside-diphosphate reductase (GDP), EC 1.17.4.1
   GDP + Reduced thioredoxin => DGDP + H2O + Oxidized thioredoxin  (cytosol)
   Genes: NP_bin_67_GM000355

60. Ribonucleoside triphosphate reductase  CTP, EC 1.17.4.2
   CTP + Reduced thioredoxin => DCTP + H2O + Oxidized thioredoxin  (cytosol)

61. DCTP deaminase, EC 3.5.4.13
   DCTP + H2O + H+ => DUTP + Ammonium  (cytosol)
   Genes: NP_bin_67_GM001518

62. DUTP diphosphatase, EC 3.6.1.-, 3.6.1.23, 3.6.1.9
   DUTP + H2O => DUMP + H+ + Diphosphate  (cytosol)
   Genes: NP_bin_67_GM000626

63. Nucleoside triphosphate pyrophosphorylase (dctp), EC 3.6.1.12, 3.6.1.65, 3.6.1.9
   DCTP + H2O => DCMP + H+ + Diphosphate  (cytosol)
   Genes: NP_bin_67_GM000527

64. Ribonucleoside-diphosphate reductase (UDP), EC 1.17.4.1
   Reduced thioredoxin + UDP => DUDP C9H11N2O11P2 + H2O + Oxidized thioredoxin  (cytosol)

Genes: NP_bin_67_GM000278, NP_bin_67_GM001040, NP_bin_67_GM001115, NP_bin_67_GM000003, NP_bin_67_GM001784, NP_bin_67_GM000420, NP_bin_67_GM001665, NP_bin_67_GM001518, NP_bin_67_GM000523, NP_bin_67_GM000965, NP_bin_67_GM001086, NP_bin_67_GM001697, NP_bin_67_GM000503, NP_bin_67_GM000641, NP_bin_67_GM001488, NP_bin_67_GM000626, NP_bin_67_GM001178, NP_bin_67_GM001400, NP_bin_67_GM001365, NP_bin_67_GM001053, NP_bin_67_GM001781, NP_bin_67_GM000704, NP_bin_67_GM001247, NP_bin_67_GM000417, NP_bin_67_GM001246, NP_bin_67_GM001630, NP_bin_67_GM000527, NP_bin_67_GM001129, NP_bin_67_GM000525, NP_bin_67_GM000060, NP_bin_67_GM000355, NP_bin_67_GM001017, NP_bin_67_GM000962, NP_bin_67_GM001519

Subsystem: Nucleotide Salvage Pathway